AGORA2 Escherichia coli KTE13: Lipopolysaccharide biosynthesis
Organism: Escherichia coli KTE13
31 reactions and 29 genes.

reaction | equation | compartment | EC | gene rule | PMID
Glucosyltransferase IV, reversible | hydrogenphosphate + Sucrose <-> D-Fructose + D-Glucose 1-phosphate | cytosol | 2.4.1.- | WP_000810516.1 | -
3-deoxy-D-manno-octulosonic-acid 8-phosphate synthease, reversible | D-Arabinose 5-phosphate + Water + Phosphoenolpyruvate <-> 3-Deoxy-D-manno-octulosonate 8-phosphate + hydrogenphosphate | cytosol | 2.5.1.55 | WAY_RS17070 | -
3-deoxy-manno-octulosonate-8-phosphatase | Water + 3-Deoxy-D-manno-octulosonate 8-phosphate -> 3-Deoxy-D-manno-2-octulosonate + hydrogenphosphate | cytosol | 3.1.3.45 | WAY_RS07290 | -
3-deoxy-manno-octulosonate cytidylyltransferase | CTP + 3-Deoxy-D-manno-2-octulosonate -> CMP-3-deoxy-D-manno-octulosonate + Diphosphate | cytosol | 2.7.7.38 | (WAY_RS18585 or WP_000011590.1) or (WAY_RS00395 or WP_000922446.1 or WAY_RS15985) | -
3-deoxy-D-manno-octulosonic acid transferase | CMP-3-deoxy-D-manno-octulosonate + KDO-lipid IV(A) <-> CMP + proton + KDO(2)-lipid IV(A) | cytosol | 2.4.99.13 | - | -
Endotoxin Synthesis (lauroyl transferase) | Dodecanoyl-ACP (n-C12:0ACP) + KDO(2)-lipid IV(A) -> acyl carrier protein + KDO(2)-lipid IV(A) with laurate | cytosol | 2.3.1.- | WAY_RS13910 or WAY_RS17930 or WAY_RS11155 | -
Endotoxin Synthesis (myristoyl transferase) | KDO(2)-lipid IV(A) with laurate + Myristoyl-ACP (n-C14:0ACP) -> acyl carrier protein + KDO(2)-lipid (A) | cytosol | 2.3.1.- | - | -
heptosyltransferase I (LPS core synthesis) | ADP-L-glycero-D-manno-heptose + KDO(2)-lipid (A) -> ADP + proton + heptosyl-kdo2-lipidA | cytosol | 2.4.1.- | WAY_RS05290 | -
heptosyltransferase II (LPS core synthesis) | ADP-L-glycero-D-manno-heptose + heptosyl-kdo2-lipidA -> ADP + proton + heptosyl-heptosyl-kdo2-lipidA | cytosol | 2.4.1.- | WAY_RS05295 | -
LPS heptose kinase I (LPS core synthesis) | ATP + heptosyl-heptosyl-kdo2-lipidA -> ADP + proton + phospho-heptosyl-heptosyl-kdo2-lipidA | cytosol | 2.7.1.166 | WAY_RS05255 | -
heptosyltransferase III (LPS core synthesis) | ADP-L-glycero-D-manno-heptose + phospho-heptosyl-heptosyl-kdo2-lipidA -> ADP + proton + heptosyl-phospho-heptosyl-heptosyl-kdo2-lipidA | cytosol | 2.4.1.- | WAY_RS05245 | -
LPS heptose kinase II (LPS core synthesis) | ATP + heptosyl-phospho-heptosyl-heptosyl-kdo2-lipidA -> ADP + proton + phospho-heptosyl-phospho-heptosyl-heptosyl-kdo2-lipidA | cytosol | 2.7.1.167 | WAY_RS05270 | -
3-deoxy-D-manno-octulosonic acid transferase III (LPS core biosynthesis) | CMP-3-deoxy-D-manno-octulosonate + phospho-heptosyl-phospho-heptosyl-heptosyl-kdo2-lipidA -> CMP + proton + kdo-phospho-heptosyl-phospho-heptosyl-heptosyl-kdo2-lipidA | cytosol | 2.4.99.12 | - | -
rhamnosyltransferase I (LPS core biosynthesis) | dTDP-L-rhamnose + kdo-phospho-heptosyl-phospho-heptosyl-heptosyl-kdo2-lipidA -> dTDP + proton + inner core oligosaccharide lipid A (E coli) | cytosol | 2.4.1.- | - | -
glucosyltransferase I (LPS core synthesis) | inner core oligosaccharide lipid A (E coli) + UDPglucose -> glucosyl-inner core oligosaccharide lipid A + proton + UDP | cytosol | 2.4.1.- | WAY_RS05250 | -
galactosyltransferase I (LPS core synthesis) | glucosyl-inner core oligosaccharide lipid A + UDPglucose -> galactosyl-glucosyl-inner core oligosaccharide lipid A + proton + UDP | cytosol | 2.4.1.- | - | -
glucosyltransferase II (LPS core synthesis) | galactosyl-glucosyl-inner core oligosaccharide lipid A + UDPglucose -> glucosyl-galactosyl-glucosyl-inner core oligosaccharide lipid A + proton + UDP | cytosol | 2.4.1.- | - | -
glucosyltransferase III (LPS core synthesis) | glucosyl-galactosyl-glucosyl-inner core oligosaccharide lipid A + UDPglucose -> glucosyl-glucosyl-galactosyl-glucosyl-inner core oligosaccharide lipid A + proton + UDP | cytosol | 2.4.1.- | WAY_RS05275 | -
heptosyltransferase IV (LPS core synthesis) | ADP-L-glycero-D-manno-heptose + glucosyl-glucosyl-galactosyl-glucosyl-inner core oligosaccharide lipid A -> ADP + core oligosaccharide lipid A + proton | cytosol | 2.4.1.56 | - | -
3-deoxy-D-manno-octulosonic acid transferase | CMP-3-deoxy-D-manno-octulosonate + 2,3,23-Tetrakis(beta-hydroxymyristoyl)-D-glucosaminyl-1,6-beta-D-glucosamine 1,4-bisphosphate -> CMP + proton + KDO-lipid IV(A) | cytosol | 2.4.99.12 | - | -
sedoheptulose 7-phosphate isomerase (reversible) | Sedoheptulose 7-phosphate <-> D-Glycero-D-manno-heptose 7-phosphate | cytosol | 5.3.1.- | - | -
D-glycero-D-manno-heptose 7-phosphate kinase | ATP + D-Glycero-D-manno-heptose 7-phosphate -> ADP + D-Glycero-D-manno-heptose 1,7-bisphosphate + proton | cytosol | 2.7.1.167, 2.7.7.70 | - | -
D-glycero-D-manno-heptose 1,7-bisphosphate phosphatase | D-Glycero-D-manno-heptose 1,7-bisphosphate + Water -> D-Glycero-D-manno-heptose 1-phosphate + hydrogenphosphate | cytosol | 3.1.3.82, 3.1.3.83 | WAY_RS00260 | -
D-glycero-D-manno-hepose 1-phosphate adenyltransferase | ATP + D-Glycero-D-manno-heptose 1-phosphate + proton -> ADP-D-glycero-D-manno-heptose + Diphosphate | cytosol | 2.7.1.167, 2.7.7.70 | - | -
ADP-D-glycero-D-manno-heptose epimerase | ADP-D-glycero-D-manno-heptose -> ADP-L-glycero-D-manno-heptose | cytosol | 5.1.3.20 | WAY_RS05300 or WP_001044128.1 | -
dTDP-4-dehydrorhamnose reductase, reversible | dTDP-4-dehydro-6-deoxy-L-mannose(2-) + proton + Nicotinamide adenine dinucleotide phosphate - reduced <-> dTDP-L-rhamnose + Nicotinamide adenine dinucleotide phosphate | cytosol | 1.1.1.133 | - | -
UDP-3-O-acetylglucosamine deacetylase | Water + UDP-3-O-(3-hydroxytetradecanoyl)-N-acetylglucosamine -> Acetate + UDP-3-O-(3-hydroxytetradecanoyl)-D-glucosamine | cytosol | 3.5.1.108 | WP_000595482.1 or WAY_RS00775 | -
UDP-3-O-(3-hydroxymyristoyl)glucosamine acyltransferase | (R)-3-Hydroxytetradecanoyl-[acyl-carrier protein] + UDP-3-O-(3-hydroxytetradecanoyl)-D-glucosamine -> acyl carrier protein + proton + UDP-2,3-bis(3-hydroxytetradecanoyl)glucosamine | cytosol | 2.3.1.191 | WAY_RS00375 | -
Lipid A disaccaride synthase | 2,3-Bis(3-hydroxytetradecanoyl)-beta-D-glucosaminyl 1-phosphate + UDP-2,3-bis(3-hydroxytetradecanoyl)glucosamine -> proton + Lipid A Disaccharide + UDP | cytosol | 2.4.1.182 | WP_000139667.1 or WAY_RS00360 | -
Tetraacyldisaccharide 4kinase | ATP + Lipid A Disaccharide -> ADP + proton + 2,3,23-Tetrakis(beta-hydroxymyristoyl)-D-glucosaminyl-1,6-beta-D-glucosamine 1,4-bisphosphate | cytosol | 2.7.1.130 | WP_000570540.1 or WAY_RS18600 | -
UDP-sugar hydrolase | Water + UDP-2,3-bis(3-hydroxytetradecanoyl)glucosamine -> 2 proton + 2,3-Bis(3-hydroxytetradecanoyl)-beta-D-glucosaminyl 1-phosphate + UMP | cytosol | 3.6.1.45 | WAY_RS20835 | -

Genes: WAY_RS05300, WP_001044128.1, WAY_RS13910, WAY_RS17930, WAY_RS11155, WAY_RS05250, WAY_RS05275, WP_000810516.1, WAY_RS00260, WAY_RS05255, WAY_RS05270, WAY_RS05290, WAY_RS05295, WAY_RS05245, WAY_RS18585, WP_000011590.1, WAY_RS00395, WP_000922446.1, WAY_RS15985, WAY_RS07290, WAY_RS17070, WP_000139667.1, WAY_RS00360, WP_000570540.1, WAY_RS18600, WAY_RS00375, WP_000595482.1, WAY_RS00775, WAY_RS20835